One subsystem of AGORA2 Streptococcus agalactiae CCUG 38383, a genome-scale metabolic model of Streptococcus agalactiae CCUG 38383, version 2.01: 31 reactions and 31 genes.

1. 6-phospho-beta-glucosidase, EC 3.2.1.86
   H2O + Salicin 6-phosphate → 2-(Hydroxymethyl)phenol + D-Glucose 6-phosphate  (cytosol)
   Genes: SAG0066_03605

2. alpha-D-Glucose 6-phosphate ketol-isomerase, EC 5.3.1.9
   D-Glucose 6-phosphate ⇌ beta-D-glucose 6-phosphate  (cytosol)
   Genes: SAG0066_10200

3. beta-D-Glucose 6-phosphate ketol-isomerase, EC 5.3.1.9
   beta-D-glucose 6-phosphate ⇌ D-Fructose 6-phosphate  (cytosol)
   Genes: SAG0066_10200

4. Phosphofructokinase, EC 2.7.1.11
   ATP + D-Fructose 6-phosphate → ADP + D-Fructose 1,6-bisphosphate + H+  (cytosol)
   Genes: 1154815.3.2103_22.peg

5. Fructose-Bisphosphate Aldolase, EC 4.1.2.13
   D-Fructose 1,6-bisphosphate ⇌ Dihydroxyacetone phosphate + Glyceraldehyde 3-phosphate  (cytosol)
   Genes: 1154815.3.460_5.peg

6. Triose-Phosphate Isomerase, EC 5.3.1.1
   Dihydroxyacetone phosphate ⇌ Glyceraldehyde 3-phosphate  (cytosol)
   Genes: 1154815.3.1873_45.peg

7. glyceraldehyde-3-phosphate dehydrogenase (NADP+) irreversible
   Glyceraldehyde 3-phosphate + H2O + NADP+ → 3-Phospho-D-glycerate + 2 H+ + NADPH  (cytosol)
   Genes: SAG0066_01210

8. Phosphoglycerate Kinase, EC 2.7.2.3
   3-Phospho-D-glycerate + ATP ⇌ 3-Phospho-D-glyceroyl phosphate + ADP  (cytosol)
   Genes: 1154815.3.711_30.peg

9. Glyceraldehyde-3-Phosphate Dehydrogenase, EC 1.2.1.12, 1.2.1.59
   Glyceraldehyde 3-phosphate + NAD+ + phosphate ⇌ 3-Phospho-D-glyceroyl phosphate + H+ + NADH  (cytosol)

10. D-Glyceraldehyde-3-phosphate:NADP+ oxidoreductase(phosphorylating), EC 1.2.1.13, 1.2.1.59
   Glyceraldehyde 3-phosphate + NADP+ + phosphate ⇌ 3-Phospho-D-glyceroyl phosphate + H+ + NADPH  (cytosol)
   Genes: 1154815.3.1957_12.peg

11. Phosphoglycerate Mutase, EC 5.4.2.1, 5.4.2.11, 5.4.2.12
   D-Glycerate 2-phosphate ⇌ 3-Phospho-D-glycerate  (cytosol)
   Genes: 1154815.3.1874_33.peg

12. Fructose-Bisphosphatase, EC 3.1.3.11
   D-Fructose 1,6-bisphosphate + H2O → D-Fructose 6-phosphate + phosphate  (cytosol)
   Genes: 1154815.3.1666_9.peg or 1154815.3.1667_9.peg or 1154815.3.1668_9.peg or 1154815.3.1669_9.peg

13. Glucose-6-Phosphate Isomerase, EC 5.3.1.9
   D-Glucose 6-phosphate ⇌ D-Fructose 6-phosphate  (cytosol)
   Genes: 1154815.3.78_27.peg

14. Phosphoglucomutase, EC 5.4.2.2, 5.4.2.5, 5.4.2.8
   D-Glucose 1-phosphate ⇌ D-Glucose 6-phosphate  (cytosol)
   Genes: SAG0066_03775

15. Salicin 6 phosphate glucohydrolase, EC 3.2.1.86
   H2O + Salicin 6-phosphate → 2-(Hydroxymethyl)phenol + beta-D-glucose 6-phosphate  (cytosol)
   Genes: SAG0066_03605

16. Arbutin 6-phosphate glucohydrolase, EC 3.2.1.86
   Arbutin 6-phosphate + H2O → D-Glucose 6-phosphate + Hydroquinone  (cytosol)
   Genes: SAG0066_03605

17. Arbutin 6-phosphate glucohydrolase, EC 3.2.1.86
   Arbutin 6-phosphate + H2O → beta-D-glucose 6-phosphate + Hydroquinone  (cytosol)
   Genes: SAG0066_03605

18. Acetyl Coenzyme A Synthetase, EC 6.2.1.1
   Acetate + ATP + CoA → Acetyl-CoA + AMP + Diphosphate  (cytosol)

19. pyruvate dehydrogenase (dihydrolipoamide) reversible, EC 2.3.1.12
   S-Acetyldihydrolipoamide + CoA ⇌ Acetyl-CoA + dihydrolipoamide  (cytosol)
   Genes: SAG0066_01390

20. pyruvate dehydrogenase (dihydrolipoamide dehydrogenase), EC 1.8.1.4
   dihydrolipoamide + NAD+ → H+ + lipoamide + NADH  (cytosol)
   Genes: SAG0066_07885

21. alcohol dehydrogenase (ethanol), EC 1.1.1.1, 1.1.1.71
   Ethanol + NAD+ ⇌ Acetaldehyde + H+ + NADH  (cytosol)
   Genes: SAG0066_08880 or SAG0066_08885

22. 6-phospho-beta-glucosidase, EC 3.2.1.86
   6-Phospho-beta-D-glucosyl-(1,4)-D-glucose + H2O → D-Glucose 6-phosphate + D-glucose  (cytosol)
   Genes: SAG0066_03605

23. aldose 1-epimerase (glucose), reversible, EC 5.1.3.3
   beta D-glucose ⇌ D-glucose  (cytosol)
   Genes: SAG0066_00165

24. Hexokinase (D-Glucose:ATP), EC 2.7.1.1, 2.7.1.2
   ATP + D-glucose → ADP + D-Glucose 6-phosphate + H+  (cytosol)
   Genes: SAG0066_00320

25. Enolase, EC 4.2.1.11
   D-Glycerate 2-phosphate ⇌ H2O + Phosphoenolpyruvate  (cytosol)
   Genes: 1154815.3.1725_3.peg

26. Pyruvate Kinase, EC 2.7.1.40
   ADP + H+ + Phosphoenolpyruvate → ATP + Pyruvate  (cytosol)
   Genes: 1154815.3.2104_36.peg or 1154815.3.2105_36.peg or 1154815.3.2106_36.peg

27. L-Lactate Dehydrogenase, EC 1.1.1.27
   L-lactate + NAD+ ⇌ H+ + NADH + Pyruvate  (cytosol)
   Genes: SAG0066_07960 or SAG0066_01555

28. Pyruvate,phosphate dikinase., EC 2.7.9.1
   ATP + phosphate + Pyruvate → AMP + H+ + Phosphoenolpyruvate + Diphosphate  (cytosol)
   Genes: SAG0066_05445

29. fructose-1-phosphate kinase, EC 2.7.1.56
   ATP + D-Fructose 1-phosphate → ADP + D-Fructose 1,6-bisphosphate + H+  (cytosol)
   Genes: SAG0066_02510 and SAG0066_07410

30. ATPD-glucose 6-phosphotransferase, EC 2.7.1.1
   ATP + beta D-glucose → ADP + beta-D-glucose 6-phosphate + H+  (cytosol)
   Genes: SAG0066_00320

31. Phosphofructokinase, EC 2.7.1.11
   ATP + D-Tagatose 6-phosphate → ADP + H+ + D-Tagatose 1,6-biphosphate  (cytosol)
   Genes: (SAG0066_07410 and SAG0066_02510) or SAG0066_01480

Subsystem: Glycolysis/gluconeogenesis